Biosynthesis of cofactors - Alicycliphilus denitrificans K601 (part 2 of 2)
KEGG pathway adk01240
Organism: Alicycliphilus denitrificans K601 (Prokaryotes > Bacteria > Betaproteobacteria > Alicycliphilus)
Projected from a reference pathway through KEGG orthologs, so not all of it need apply to this organism.
Only part of this genome's gene assignments is listed here.

## Pimeloyl-ACP biosynthesis, BioC-BioH pathway, malonyl-ACP => pimeloyl-ACP (module M00572, partly present)
(9) Enoylpimeloyl-[acp] methyl ester => Pimeloyl-[acyl-carrier protein] methyl ester. Enoylpimeloyl-[acp] methyl ester + NADPH + H+ <=> Pimeloyl-[acyl-carrier protein] methyl ester + NADP+ (R10122, EC 1.3.1.10). Catalysed by enoyl-[acyl-carrier protein] reductase I: Alide2_3038, Alide2_4415.
(10) Pimeloyl-[acyl-carrier protein] methyl ester => Pimeloyl-[acyl-carrier protein]. Reaction R09725.

## De novo pyrimidine biosynthesis, glutamine (+ PRPP) => UMP (module M00051, partly present)
(1) L-Glutamine => Carbamoyl phosphate. 2 ATP + L-Glutamine + HCO3- + H2O <=> 2 ADP + Orthophosphate + L-Glutamate + Carbamoyl phosphate (R00575, EC 6.3.5.5). Catalysed by carbamoyl-phosphate synthase large subunit: Alide2_2681; carbamoyl-phosphate synthase small subunit: Alide2_2682.
(2) Carbamoyl phosphate => N-Carbamoyl-L-aspartate. Carbamoyl phosphate + L-Aspartate <=> Orthophosphate + N-Carbamoyl-L-aspartate (R01397, EC 2.1.3.2). Catalysed by aspartate carbamoyltransferase catalytic subunit: Alide2_3892.
(3) N-Carbamoyl-L-aspartate => (S)-Dihydroorotate. (S)-Dihydroorotate + H2O <=> N-Carbamoyl-L-aspartate (R01993, EC 3.5.2.3). Catalysed by dihydroorotase: Alide2_3893, Alide2_4125.
(4) (S)-Dihydroorotate => Orotate. (S)-Dihydroorotate + Quinone <=> Orotate + Hydroquinone (R01868, EC 1.3.5.2). Catalysed by dihydroorotate dehydrogenase: Alide2_2408.
(5) Orotate + 5-Phospho-alpha-D-ribose 1-diphosphate => Orotidine 5'-phosphate. Orotidine 5'-phosphate + Diphosphate <=> Orotate + 5-Phospho-alpha-D-ribose 1-diphosphate (R01870, EC 2.4.2.10). Catalysed by orotate phosphoribosyltransferase: Alide2_0316.
(6) Orotidine 5'-phosphate => UMP. Orotidine 5'-phosphate <=> UMP + CO2 (R00965, EC 4.1.1.23). Catalysed by orotidine-5'-phosphate decarboxylase: Alide2_4619.

## Ubiquinone biosynthesis, prokaryotes, chorismate (+ polyprenyl-PP) => ubiquinol (module M00117, partly present)
(1) Chorismate <=> 4-Hydroxybenzoate. Reaction R01302.
(2) 4-Hydroxybenzoate + all-trans-Polyprenyl diphosphate => 4-Hydroxy-3-polyprenylbenzoate. all-trans-Polyprenyl diphosphate + 4-Hydroxybenzoate <=> 4-Hydroxy-3-polyprenylbenzoate + Diphosphate (R05000, EC 2.5.1.39). Catalysed by 4-hydroxybenzoate polyprenyltransferase: Alide2_4373.
(3) 4-Hydroxy-3-polyprenylbenzoate => 2-Polyprenylphenol. 2-Polyprenylphenol + CO2 <=> 4-Hydroxy-3-polyprenylbenzoate (R04985, EC 4.1.1.98). Catalysed by 4-hydroxy-3-polyprenylbenzoate decarboxylase: Alide2_1312; flavin prenyltransferase: Alide2_1313.
(4) 2-Polyprenylphenol => 2-Polyprenyl-6-hydroxyphenol. Reaction R08768.
(5) 2-Polyprenyl-6-hydroxyphenol => 2-Polyprenyl-6-methoxyphenol. 2-Polyprenyl-6-hydroxyphenol + S-Adenosyl-L-methionine <=> 2-Polyprenyl-6-methoxyphenol + S-Adenosyl-L-homocysteine (R08769, EC 2.1.1.222). Catalysed by 2-polyprenyl-6-hydroxyphenyl methylase / 3-demethylubiquinone-9 3-methyltransferase: Alide2_1983.
(6) 2-Polyprenyl-6-methoxyphenol => 2-Methoxy-6-all-trans-polyprenyl-1,4-benzoquinol. Reaction R12658.
(7) 2-Methoxy-6-all-trans-polyprenyl-1,4-benzoquinol => 5-Methoxy-2-methyl-3-(all-trans-polyprenyl)benzene-1,4-diol. S-Adenosyl-L-methionine + 2-Methoxy-6-all-trans-polyprenyl-1,4-benzoquinol <=> S-Adenosyl-L-homocysteine + 5-Methoxy-2-methyl-3-(all-trans-polyprenyl)benzene-1,4-diol (R09737, EC 2.1.1.201). Catalysed by demethylmenaquinone methyltransferase / 2-methoxy-6-polyprenyl-1,4-benzoquinol methylase: Alide2_0916.
(8) 5-Methoxy-2-methyl-3-(all-trans-polyprenyl)benzene-1,4-diol => 3-Demethylubiquinol. 5-Methoxy-2-methyl-3-(all-trans-polyprenyl)benzene-1,4-diol + Reduced acceptor + Oxygen <=> 3-Demethylubiquinol + Acceptor + H2O (R12067, EC 1.14.99.60). Catalysed by 3-demethoxyubiquinol 3-hydroxylase: Alide2_0762.
(9) 3-Demethylubiquinol => Ubiquinol. S-Adenosyl-L-methionine + 3-Demethylubiquinol <=> S-Adenosyl-L-homocysteine + Ubiquinol (R12657, EC 2.1.1.64). Catalysed by 2-polyprenyl-6-hydroxyphenyl methylase / 3-demethylubiquinone-9 3-methyltransferase: Alide2_1983.

## Thiamine biosynthesis, prokaryotes, AIR (+ DXP/glycine) => TMP/TPP (module M00895, partly present)
(1) Sulfur-carrier protein => Adenylyl-[sulfur-carrier protein]. Reaction R07459.
(2) Adenylyl-[sulfur-carrier protein] => Thiocarboxy-[sulfur-carrier protein]. Reaction R07461.
(3) New starting compound: Glycine => Iminoglycine. Glycine + Oxygen <=> Iminoglycine + Hydrogen peroxide (R07463, EC 1.4.3.19). Catalysed by glycine oxidase: Alide2_3107.
(4) 1-Deoxy-D-xylulose 5-phosphate + Iminoglycine + Thiocarboxy-[sulfur-carrier protein] => 2-[(2R,5Z)-2-Carboxy-4-methylthiazol-5(2H)-ylidene]ethyl phosphate. 1-Deoxy-D-xylulose 5-phosphate + Iminoglycine + Thiocarboxy-[sulfur-carrier protein] <=> 2-[(2R,5Z)-2-Carboxy-4-methylthiazol-5(2H)-ylidene]ethyl phosphate + Sulfur-carrier protein + 2 H2O (R10247, EC 2.8.1.10). Catalysed by thiazole synthase: Alide2_3109.
(5) 2-[(2R,5Z)-2-Carboxy-4-methylthiazol-5(2H)-ylidene]ethyl phosphate => 2-(2-Carboxy-4-methylthiazol-5-yl)ethyl phosphate. Reaction R09977.
(6) New starting compound: Aminoimidazole ribotide => 4-Amino-2-methyl-5-(phosphooxymethyl)pyrimidine. Aminoimidazole ribotide + S-Adenosyl-L-methionine <=> 4-Amino-2-methyl-5-(phosphooxymethyl)pyrimidine + 5'-Deoxyadenosine + L-Methionine + Formate + CO (R03472, EC 4.1.99.17). Catalysed by phosphomethylpyrimidine synthase: Alide2_4044.
(7) 4-Amino-2-methyl-5-(phosphooxymethyl)pyrimidine => 4-Amino-5-hydroxymethyl-2-methylpyrimidine diphosphate. ATP + 4-Amino-2-methyl-5-(phosphooxymethyl)pyrimidine <=> ADP + 4-Amino-5-hydroxymethyl-2-methylpyrimidine diphosphate (R04509, EC 2.7.4.7). Catalysed by hydroxymethylpyrimidine/phosphomethylpyrimidine kinase: Alide2_3106, Alide2_3882.
(8) 4-Amino-5-hydroxymethyl-2-methylpyrimidine diphosphate + 2-(2-Carboxy-4-methylthiazol-5-yl)ethyl phosphate => Thiamin monophosphate. 4-Amino-5-hydroxymethyl-2-methylpyrimidine diphosphate + 2-(2-Carboxy-4-methylthiazol-5-yl)ethyl phosphate <=> Thiamin monophosphate + Diphosphate + CO2 (R10712, EC 2.5.1.3). Catalysed by thiamine-phosphate pyrophosphorylase: Alide2_3110.
(9) Thiamin monophosphate => Thiamin diphosphate. ATP + Thiamin monophosphate <=> ADP + Thiamin diphosphate (R00617, EC 2.7.4.16). Catalysed by thiamine-monophosphate kinase: Alide2_4405.

## Pyridoxal phosphate biosynthesis, erythrose-4P => pyridoxal-P (module M00124, partly present)
(1) D-Erythrose 4-phosphate <=> 4-Phospho-D-erythronate. Reaction R01825.
(2) 4-Phospho-D-erythronate <=> 2-Oxo-3-hydroxy-4-phosphobutanoate. Reaction R04210.
(3) 2-Oxo-3-hydroxy-4-phosphobutanoate <=> O-Phospho-4-hydroxy-L-threonine. O-Phospho-4-hydroxy-L-threonine + 2-Oxoglutarate <=> 2-Oxo-3-hydroxy-4-phosphobutanoate + L-Glutamate (R05085, EC 2.6.1.52). Catalysed by phosphoserine aminotransferase: Alide2_1980.
(4) O-Phospho-4-hydroxy-L-threonine => 2-Amino-3-oxo-4-phosphonooxybutyrate. O-Phospho-4-hydroxy-L-threonine + NAD+ <=> 2-Amino-3-oxo-4-phosphonooxybutyrate + NADH + H+ (R05681, EC 1.1.1.262). Catalysed by 4-hydroxythreonine-4-phosphate dehydrogenase: Alide2_0857.
(5) 2-Amino-3-oxo-4-phosphonooxybutyrate => 3-Amino-2-oxopropyl phosphate. 2-Amino-3-oxo-4-phosphonooxybutyrate <=> 3-Amino-2-oxopropyl phosphate + CO2 (R07406, EC 1.1.1.262). Catalysed by 4-hydroxythreonine-4-phosphate dehydrogenase: Alide2_0857.
(6) 3-Amino-2-oxopropyl phosphate => Pyridoxine phosphate. 3-Amino-2-oxopropyl phosphate + 1-Deoxy-D-xylulose 5-phosphate <=> Pyridoxine phosphate + Orthophosphate + 2 H2O (R05838, EC 2.6.99.2). Catalysed by pyridoxine 5-phosphate synthase: Alide2_1277.
(7) Pyridoxine phosphate => Pyridoxal phosphate. Pyridoxine phosphate + Oxygen <=> Hydrogen peroxide + Pyridoxal phosphate (R00278, EC 1.4.3.5). Catalysed by pyridoxamine 5'-phosphate oxidase: Alide2_3227.

## NAD biosynthesis, aspartate => quinolinate => NAD (module M00115, partly present)
(1) L-Aspartate => Iminoaspartate. L-Aspartate + Oxygen <=> Iminoaspartate + Hydrogen peroxide (R00481, EC 1.4.3.16). Catalysed by L-aspartate oxidase: Alide2_1015.
(2) Iminoaspartate => Quinolinate. Quinolinate + 2 H2O + Orthophosphate <=> Iminoaspartate + Glycerone phosphate (R04292, EC 2.5.1.72). Catalysed by quinolinate synthase: Alide2_1012.
(3) Quinolinate => Nicotinate D-ribonucleotide. Nicotinate D-ribonucleotide + Diphosphate + CO2 <=> Quinolinate + 5-Phospho-alpha-D-ribose 1-diphosphate (R03348, EC 2.4.2.19). Catalysed by nicotinate-nucleotide pyrophosphorylase (carboxylating): Alide2_1011.
(4) Nicotinate D-ribonucleotide => Deamino-NAD+. Reaction R03005.
(5) Deamino-NAD+ => NAD+. ATP + Deamino-NAD+ + L-Glutamine + H2O <=> AMP + Diphosphate + NAD+ + L-Glutamate (R00257, EC 6.3.5.1). Catalysed by NAD+ synthase (glutamine-hydrolysing): Alide2_3139.

## Pantothenate biosynthesis, valine/L-aspartate => pantothenate (module M00119, partly present)
(1) L-Valine <=> 3-Methyl-2-oxobutanoic acid. L-Valine + 2-Oxoglutarate <=> 3-Methyl-2-oxobutanoic acid + L-Glutamate (R01214, EC 2.6.1.42). Catalysed by branched-chain amino acid aminotransferase: Alide2_0244.
(2) 3-Methyl-2-oxobutanoic acid => 2-Dehydropantoate. 5,10-Methylenetetrahydrofolate + 3-Methyl-2-oxobutanoic acid + H2O <=> Tetrahydrofolate + 2-Dehydropantoate (R01226, EC 2.1.2.11). Catalysed by 3-methyl-2-oxobutanoate hydroxymethyltransferase: Alide2_1009.
(3) 2-Dehydropantoate => (R)-Pantoate. (R)-Pantoate + NADP+ <=> 2-Dehydropantoate + NADPH + H+ (R02472, EC 1.1.1.169). Catalysed by 2-dehydropantoate 2-reductase: Alide2_3603.
(4) New starting compound: L-Aspartate => beta-Alanine. Reaction R00489.
(5) (R)-Pantoate + beta-Alanine => Pantothenate. ATP + (R)-Pantoate + beta-Alanine <=> AMP + Diphosphate + Pantothenate (R02473, EC 6.3.2.1). Catalysed by pantoate--beta-alanine ligase: Alide2_1008.

## C1-unit interconversion, prokaryotes (module M00140, partly present)
(1) Tetrahydrofolate => 5,10-Methylenetetrahydrofolate. 5,10-Methylenetetrahydrofolate + Glycine + H2O <=> Tetrahydrofolate + L-Serine (R00945, EC 2.1.2.1). Catalysed by glycine hydroxymethyltransferase: Alide2_2128.
(2) 5,10-Methylenetetrahydrofolate <=> 5,10-Methenyltetrahydrofolate. 5,10-Methylenetetrahydrofolate + NADP+ <=> 5,10-Methenyltetrahydrofolate + NADPH (R01220, EC 1.5.1.5). Catalysed by methylenetetrahydrofolate dehydrogenase (NADP+) / methenyltetrahydrofolate cyclohydrolase: Alide2_2412.
(3) 5,10-Methenyltetrahydrofolate <=> 10-Formyltetrahydrofolate. 5,10-Methenyltetrahydrofolate + H2O <=> 10-Formyltetrahydrofolate + H+ (R01655, EC 3.5.4.9). Catalysed by methylenetetrahydrofolate dehydrogenase (NADP+) / methenyltetrahydrofolate cyclohydrolase: Alide2_2412.
(4) 10-Formyltetrahydrofolate => Tetrahydrofolate. Reaction R00943.

## Further reactions
- Uroporphyrinogen III => Precorrin 2. 2 S-Adenosyl-L-methionine + Uroporphyrinogen III <=> 2 S-Adenosyl-L-homocysteine + Precorrin 2 (R03194, EC 2.1.1.107). Catalysed by uroporphyrin-III C-methyltransferase: Alide2_2352, Alide2_2591; uroporphyrin-III C-methyltransferase: Alide2_1646.
- Sirohydrochlorin => Cobalt-sirohydrochlorin. Sirohydrochlorin + Cobalt ion <=> Cobalt-sirohydrochlorin + 2 H+ (R05807, EC 4.99.1.3). Catalysed by sirohydrochlorin cobaltochelatase: Alide2_2358.
- Cobyrinate => Cob(II)yrinate a,c diamide. Cobyrinate + 2 L-Glutamine + 2 ATP + 2 H2O <=> Cob(II)yrinate a,c diamide + 2 L-Glutamate + 2 ADP + 2 Orthophosphate (R05815, EC 6.3.5.11). Catalysed by cobyrinic acid a,c-diamide synthase: Alide2_1134.
- 1,4-Dihydroxy-2-naphthoyl-CoA => 1,4-Dihydroxy-2-naphthoate. 1,4-Dihydroxy-2-naphthoyl-CoA + H2O <=> 1,4-Dihydroxy-2-naphthoate + CoA (R07262, EC 3.1.2.28). Catalysed by 1,4-dihydroxy-2-naphthoyl-CoA hydrolase: Alide2_0069.
- Hydrogenobyrinate => Hydrogenobyrinate a,c diamide. Hydrogenobyrinate + 2 L-Glutamine + 2 ATP + 2 H2O <=> Hydrogenobyrinate a,c diamide + 2 Orthophosphate + 2 L-Glutamate + 2 ADP (R05224, EC 6.3.5.9). Catalysed by cobyrinic acid a,c-diamide synthase: Alide2_1134.
- Hydrogenobyrinate a,c diamide => Cob(II)yrinate a,c diamide. Hydrogenobyrinate a,c diamide + Cobalt ion + ATP + H2O <=> Cob(II)yrinate a,c diamide + Orthophosphate + ADP + H+ (R05227, EC 6.6.1.2). Catalysed by cobaltochelatase CobN: Alide2_3649.
- 1,4-Dihydroxy-2-naphthoate + all-trans-Polyprenyl diphosphate => Demethylmenaquinol. all-trans-Polyprenyl diphosphate + 1,4-Dihydroxy-2-naphthoate <=> Demethylmenaquinol + Diphosphate + CO2 (R10757, EC 2.5.1.74). Catalysed by 1,4-dihydroxy-2-naphthoate polyprenyltransferase: Alide2_3708.
- Demethylmenaquinol => Menaquinol. Demethylmenaquinol + S-Adenosyl-L-methionine <=> Menaquinol + S-Adenosyl-L-homocysteine (R09736, EC 2.1.1.163). Catalysed by demethylmenaquinone methyltransferase / 2-methoxy-6-polyprenyl-1,4-benzoquinol methylase: Alide2_0916.
- Coproporphyrin III => Fe-coproporphyrin III. Fe-coproporphyrin III + 2 H+ <=> Coproporphyrin III + Fe2+ (R11329, EC 4.99.1.9). Catalysed by protoporphyrin/coproporphyrin ferrochelatase: Alide2_2120, Alide2_2976.
- L-Formylkynurenine => L-Kynurenine. L-Formylkynurenine + H2O <=> Formate + L-Kynurenine (R01959, EC 3.5.1.9). Catalysed by arylformamidase: Alide2_3548.
- D-Glucose 1-phosphate => UDP-glucose. UTP + D-Glucose 1-phosphate <=> Diphosphate + UDP-glucose (R00289, EC 2.7.7.9). Catalysed by UTP--glucose-1-phosphate uridylyltransferase: Alide2_1638.
- L-Gulonate => L-Gulono-1,4-lactone. L-Gulono-1,4-lactone + H2O <=> L-Gulonate (R02933, EC 3.1.1.17). Catalysed by gluconolactonase: Alide2_0298.
- Dethiobiotin => Biotin. Dethiobiotin + Sulfur donor + 2 S-Adenosyl-L-methionine + 2 e- + 2 H+ <=> Biotin + 2 L-Methionine + 2 5'-Deoxyadenosine (R01078, EC 2.8.1.6). Catalysed by biotin synthase: Alide2_2486.
- 3-Aminopropanal => beta-Alanine. 3-Aminopropanal + NAD+ + H2O <=> beta-Alanine + NADH + H+ (R00904, EC 1.2.1.3). Catalysed by aldehyde dehydrogenase (NAD+): Alide2_1534, Alide2_3146.
- Siroheme => 12,18-Didecarboxysiroheme. Siroheme <=> 12,18-Didecarboxysiroheme + 2 CO2 (R12000, EC 4.1.1.111). Catalysed by siroheme decarboxylase: Alide2_2347, Alide2_2348.
- Chorismate => 4-Amino-4-deoxychorismate. Chorismate + L-Glutamine <=> 4-Amino-4-deoxychorismate + L-Glutamate (R01716, EC 2.6.1.85). Catalysed by para-aminobenzoate synthetase / 4-amino-4-deoxychorismate lyase: Alide2_1013.
- 4-Amino-4-deoxychorismate => 4-Aminobenzoate. 4-Amino-4-deoxychorismate <=> 4-Aminobenzoate + Pyruvate (R05553, EC 4.1.3.38). Catalysed by para-aminobenzoate synthetase / 4-amino-4-deoxychorismate lyase: Alide2_1013.
- Heme => Heme O. Heme + H2O + trans,trans-Farnesyl diphosphate <=> Heme O + Diphosphate (R07411, EC 2.5.1.141). Catalysed by heme o synthase: Alide2_3907, Alide2_3963.
- Heme O => Heme A. Heme O + H2O + 2 Acceptor <=> Heme A + 2 Reduced acceptor (R07412, EC 1.17.99.9). Catalysed by heme a synthase: Alide2_3911, Alide2_3962.
- GTP => 7,8-Dihydroneopterin 3'-triphosphate. GTP + H2O <=> 7,8-Dihydroneopterin 3'-triphosphate + Formate (R00424, EC 3.5.4.16). Catalysed by GTP cyclohydrolase IA: Alide2_0927.
- 4-Methyl-5-(2-phosphooxyethyl)thiazole + 4-Amino-5-hydroxymethyl-2-methylpyrimidine diphosphate => Thiamin monophosphate. 4-Amino-5-hydroxymethyl-2-methylpyrimidine diphosphate + 4-Methyl-5-(2-phosphooxyethyl)thiazole <=> Diphosphate + Thiamin monophosphate (R03223, EC 2.5.1.3). Catalysed by thiamine-phosphate pyrophosphorylase: Alide2_3110.
- NAD+ => NADP+. ATP + NAD+ <=> ADP + NADP+ (R00104, EC 2.7.1.23). Catalysed by NAD+ kinase: Alide2_0954.
- Dihydrofolate <=> Folate. Dihydrofolate + NAD+ <=> Folate + NADH + H+ (R02235, EC 1.5.1.3). Catalysed by dihydrofolate reductase: Alide2_1446.
- Folate => Tetrahydrofolate. Tetrahydrofolate + 2 NAD+ <=> Folate + 2 NADH + 2 H+ (R00937, EC 1.5.1.3). Catalysed by dihydrofolate reductase: Alide2_1446.
- Tetrahydrofolate <=> THF-L-glutamate. ATP + Tetrahydrofolate + L-Glutamate <=> ADP + Orthophosphate + THF-L-glutamate (R00942, EC 6.3.2.17). Catalysed by dihydrofolate synthase / folylpolyglutamate synthase: Alide2_3416.
- Folate => Tetrahydrofolate. Tetrahydrofolate + 2 NADP+ <=> Folate + 2 NADPH + 2 H+ (R00940, EC 1.5.1.3). Catalysed by dihydrofolate reductase: Alide2_1446.
- Dihydrofolate <=> Folate. Dihydrofolate + NADP+ <=> Folate + NADPH + H+ (R02236, EC 1.5.1.3). Catalysed by dihydrofolate reductase: Alide2_1446.
- UDP-glucuronate <=> UDP-D-galacturonate (R01385, EC 5.1.3.6). Catalysed by UDP-glucuronate 4-epimerase: Alide2_0439.
- 4-Amino-5-hydroxymethyl-2-methylpyrimidine => 4-Amino-2-methyl-5-(phosphooxymethyl)pyrimidine. ATP + 4-Amino-5-hydroxymethyl-2-methylpyrimidine <=> ADP + 4-Amino-2-methyl-5-(phosphooxymethyl)pyrimidine (R03471, EC 2.7.1.49). Catalysed by hydroxymethylpyrimidine/phosphomethylpyrimidine kinase: Alide2_3106, Alide2_3882.
- Enzyme N6-(dihydrolipoyl)lysine <=> Enzyme N6-(lipoyl)lysine. Enzyme N6-(dihydrolipoyl)lysine + NAD+ <=> Enzyme N6-(lipoyl)lysine + NADH + H+ (R07618, EC 1.8.1.4). Catalysed by dihydrolipoyl dehydrogenase: Alide2_0596, Alide2_2417, Alide2_3024.
- L-Methionine => S-Adenosyl-L-methionine. Orthophosphate + Diphosphate + S-Adenosyl-L-methionine <=> ATP + L-Methionine + H2O (R00177, EC 2.5.1.6). Catalysed by S-adenosylmethionine synthetase: Alide2_0777.
- Nicotinate => Nicotinate D-ribonucleotide. Nicotinate D-ribonucleotide + Diphosphate + ADP + Orthophosphate <=> Nicotinate + 5-Phospho-alpha-D-ribose 1-diphosphate + ATP + H2O + H+ (R01724, EC 6.3.4.21). Catalysed by nicotinate phosphoribosyltransferase: Alide2_3274.
- Cob(I)alamin => Cobamide coenzyme. ATP + Cob(I)alamin <=> Triphosphate + Cobamide coenzyme (R01492, EC 2.5.1.17). Catalysed by cob(I)alamin adenosyltransferase: Alide2_0068; cob(I)alamin adenosyltransferase: Alide2_1139.
- 3-(4-Hydroxyphenyl)pyruvate => Homogentisate. 3-(4-Hydroxyphenyl)pyruvate + Oxygen <=> Homogentisate + CO2 (R02521, EC 1.13.11.27). Catalysed by 4-hydroxyphenylpyruvate dioxygenase: Alide2_0591.
- L-Cysteine => [Enzyme]-S-sulfanylcysteine. [Enzyme]-cysteine + L-Cysteine <=> [Enzyme]-S-sulfanylcysteine + L-Alanine (R07460, EC 2.8.1.7). Catalysed by cysteine desulfurase: Alide2_2397.
- Octanoic acid => [Lipoyl-carrier protein E2]-N6-octanoyl-L-lysine. ATP + Octanoic acid + Lipoyl-carrier protein E2 <=> [Lipoyl-carrier protein E2]-N6-octanoyl-L-lysine + AMP + Diphosphate (R12429, EC 6.3.1.20). Catalysed by lipoate---protein ligase: Alide2_0345, Alide2_2531.
- 7,8-Dihydrobiopterin => Tetrahydrobiopterin. Tetrahydrobiopterin + NADP+ <=> 7,8-Dihydrobiopterin + NADPH + H+ (R11765, EC 1.5.1.3). Catalysed by dihydrofolate reductase: Alide2_1446.
- THF-polyglutamate <=> THF-polyglutamate. ATP + THF-polyglutamate(n) + L-Glutamate <=> ADP + Orthophosphate + THF-polyglutamate(n+1) (R04241, EC 6.3.2.17). Catalysed by dihydrofolate synthase / folylpolyglutamate synthase: Alide2_3416.

## Modules complete in this genome
- Riboflavin biosynthesis, plants and bacteria, GTP => riboflavin/FMN/FAD (M00125)
- Tetrahydrofolate biosynthesis, GTP => THF (M00126)
- Adenine ribonucleotide biosynthesis, IMP => ADP,ATP (M00049)
- Pyrimidine ribonucleotide biosynthesis, UMP => UDP/UTP,CDP/CTP (M00052)
- Glutathione biosynthesis, glutamate => glutathione (M00118)
- Coenzyme A biosynthesis, pantothenate => CoA (M00120)
- Heme biosynthesis, plants and bacteria, glutamate => heme (M00121)
- Cobalamin biosynthesis, cobyrinate a,c-diamide => cobalamin (M00122)
- Lipoic acid biosynthesis, plants and bacteria, octanoyl-ACP => dihydrolipoyl-E2/H (M00881)
- Molybdenum cofactor biosynthesis, GTP => molybdenum cofactor (M00880)
